# Cardiolipin Biosynthesis CL(14:0/15:1(11Z)/15:1(11Z)/22:1(9Z)) (SMP0007934, PW008792)

Organism: Saccharomyces cerevisiae
Category: Metabolite Pathway / Metabolic

## Summary
The biosynthesis of cardiolipin (CL) begins in the endoplasmic reticulum. Glycerone phosphate interacts with an NADPH resulting in the release of NADP and glycerol 3-phosphate. Glycerol 3-phosphate reacts with glycerol-3-phosphate O-acyltransferase resulting in the release of 1-acyl-sn-glycerol 3-phosphate (lysophosphatidic acid or LysoPA). The resulting compound reacts with an acyl-CoA via lysophosphatidate acyltransferase, resulting in the release of a phosphatidic acid (PA or 1,2-diacyl-sn-glycerol 3-phosphate). Phosphatidic acid is transported to the mitochondrial outer membrane. Once in, it gets transported into the mitochondrial inner membrane. The phosphatidic acid reacts with cytidine triphosphate through a phosphatidate cytidyltransferase resulting in the release of a CDP-diacylglycerol (CDP-DG). The resulting compound reacts with a glycerol 3-phosphate through a CDP-diacylglycerol-glycerol-3-phosphate 3-phosphatidyltransferase resulting in the release of cytidine monophosphate and phosphatidylglycerophosphate (PGP). PGP reacts with phosphatidylglycerophosphatase GEP4 resulting in the release of phosphatidylglycerol (PG). PG reacts with a CDP-DG through a cardiolipin synthase resulting in the release of CL and cytidine monophosphate. Cardiolipin remodelling begins with the removal of an acyl chain to form 1-monolysocardiolipin (1-MLCL) via the lipase Cld1p. This is followed by the enzyme Taz1p transferring an acyl chain from a phospholipid (e.g. phosphatidylcholine) to reform cardiolipin.

## Steps
1. Hydrogen Ion + Glycerone phosphate + NADPH => NADP + Glycerol 3-phosphate
2. (2E)-Hexadecenoyl-CoA + Glycerol 3-phosphate => Coenzyme A + 1-palmitoylglycerol 3-phosphate; catalyst: Glycerol-3-phosphate O-acyltransferase (GPT2, SCT1)
3. Palmityl-CoA + 1-palmitoylglycerol 3-phosphate => Coenzyme A + PA(14:0/15:1(11Z)); catalyst: oleoyl-CoA: lysophosphatidate acyltransferase (LOA1, ALE1, TGL4, SLC1, TGL5)
4. Transport: PA(14:0/15:1(11Z)) [Mitochondrial Outer Membrane] => PA(14:0/15:1(11Z)) [Inner Membrane]; transporter: Ups1/Mdm35p heterodimer (UPS1, MDM35)
5. Transport: PA(14:0/15:1(11Z)) [Endoplasmic Reticulum] => PA(14:0/15:1(11Z)) [Mitochondrial Outer Membrane]; transporter: ERMES COMPLEX (MMM1, MDM12, MDM10, MDM34)
6. Cytidine triphosphate + PA(14:0/15:1(11Z)) + Hydrogen Ion => CDP-DG(14:0/15:1(11Z)) + Pyrophosphate; catalyst: Phosphatidate cytidylyltransferase (CDS1, TAM41); EC 2.7.7.41
7. CDP-DG(14:0/15:1(11Z)) + Glycerol 3-phosphate => Cytidine monophosphate + PGP(16:0/16:0) + Hydrogen Ion; catalyst: CDP-diacylglycerol--glycerol-3-phosphate 3-phosphatidyltransferase (PGS1); EC 2.7.8.5
8. Water + PGP(16:0/16:0) => PG(16:0/16:0) + Phosphate; catalyst: Phosphatidylglycerophosphatase GEP4, mitochondrial (GEP4); EC 3.1.3.27
9. PG(16:0/16:0) + CDP-DG(15:1(11Z)/22:1(9Z)) => Cytidine monophosphate + CL(14:0/15:1(11Z)/15:1(11Z)/22:1(9Z)) + Hydrogen Ion; catalyst: Cardiolipin synthase (CMP-forming) (CRD1); EC 2.7.8.41
10. CL(14:0/15:1(11Z)/15:1(11Z)/22:1(9Z)) => CL(14:0/15:1(11Z)/15:1(11Z)/22:1(9Z)) (the change is not specified)
11. CL(14:0/15:1(11Z)/15:1(11Z)/22:1(9Z)) => 1-MLCL(0:0/16:0/16:0/16:0); catalyst: lipase Cldp1 (CENPK1137D_3078)
12. 1-MLCL(0:0/16:0/16:0/16:0) => 2-MLCL(16:0/16:0/16:0/0:0)
13. 2-MLCL(16:0/16:0/16:0/0:0) => 2-MLCL(16:0/16:0/16:0/0:0) (the change is not specified)
14. 2-MLCL(16:0/16:0/16:0/0:0) => CL(14:0/15:1(11Z)/15:1(11Z)/22:1(9Z)); catalyst: transacylase Taz1p (CENPK1137D_1833)

## Proteins
Glycerol-3-phosphate O-acyltransferase 2 (GPT2, P36148); Glycerol-3-phosphate O-acyltransferase 1 (SCT1, P32784); acyl-CoA:lyso-phospholipid acyltransferase (ALE1, Q08548); Probable 1-acyl-sn-glycerol-3-phosphate acyltransferase (SLC1, P33333); Lipase 4 (TGL4, P36165); Lysophosphatidic acid:oleoyl-CoA acyltransferase 1 (LOA1, Q06508); Lipase 5 (TGL5, Q12043); CDP-diacylglycerol--glycerol-3-phosphate 3-phosphatidyltransferase (PGS1, P25578); Phosphatidate cytidylyltransferase, mitochondrial (TAM41, P53230); Phosphatidylglycerophosphatase GEP4, mitochondrial (GEP4, P38812); Protein UPS1, mitochondrial (UPS1, Q05776); Mitochondrial distribution and morphology protein 34 (MDM34, P53083); Phosphatidate cytidylyltransferase (CDS1, P38221); Mitochondrial distribution and morphology protein 35 (MDM35, O60200); Maintenance of mitochondrial morphology protein 1 (MMM1, P41800); Mitochondrial distribution and morphology protein 10 (MDM10, P18409); Mitochondrial distribution and morphology protein 12 (MDM12, Q92328); Cardiolipin synthase (CMP-forming) (CRD1, Q07560); lipase Cldp1 (CENPK1137D_3078, N1P9W4); transacylase Taz1p (CENPK1137D_1833, N1NWI7)

## Metabolites
(2E)-Hexadecenoyl-CoA; 1-MLCL(0:0/16:0/16:0/16:0); 1-palmitoylglycerol 3-phosphate; 2-MLCL(16:0/16:0/16:0/0:0); CDP-DG(14:0/15:1(11Z)); CDP-DG(15:1(11Z)/22:1(9Z)); CL(14:0/15:1(11Z)/15:1(11Z)/22:1(9Z)); Coenzyme A; Cytidine monophosphate; Cytidine triphosphate; Glycerol 3-phosphate; Glycerone phosphate; Hydrogen Ion; NADP; NADPH; PA(14:0/15:1(11Z)); PG(16:0/16:0); PGP(16:0/16:0); Palmityl-CoA; Phosphate; Pyrophosphate; Water

## References
PMID 8196651, PMID 7961476, PMID 15210723, PMID 7476212, PMID 8789261, PMID 9169874, PMID 11544256, PMID 8196765, PMID 24374639, PMID 7608137, PMID 1332308, PMID 8972579, PMID 8203164